Organism: Silanimonas lenta DSM 16282
Category: Metabolite Pathway / Metabolic
Propagated by homology from SMP0001910

## Summary
Curcumin is metabolized by being reduced through a NADPH dependent curcumin reductase resulting in a dihydrocurcumin. This compound is then reduced again through a NADPH-dependent dihydrocurcumin reductase resulting in a tetrahydrocurcumin. It is not know yet how this compound enters E.coli

Pathway: Curcumin Degradation (SMP0466942)